One subsystem of Aliivibrio_sp_A2_bc49_testmultiplegenomes (TheMEMOLab/SalmonMicrobialGenomeAtlas_SMGA), a genome-scale metabolic model of an organism or community that the file does not name: 7 reactions and 5 genes.
The model file names no subsystems; reactions are grouped by the subsystem or pathway that their identifiers have in BiGG, VMH, KEGG or MetaCyc, so a group may be only a fragment of its pathway.

reaction | equation | compartment | EC | gene rule | PMID
UDP N acetylmuramoyl L alanyl D glutamyl L lysine alanyl D alanine | ATP + D-Alanyl-D-alanine + UDP-N-acetylmuramoyl-L-alanyl-gamma-D-glutamyl-L-lysine => H+ + ADP + Phosphate + UDP-N-acetylmuramoyl-L-alanyl-gamma-D-glutamyl-L-lysyl-D-alanyl-D-alanine | cytosol | 6.3.2.10 | Aliivibrio_sp._A2_bc49__testmultiplegenomes.RAST.CDS.72 | -
UDPMurAcoyl L Ala D gamma Glu L Lys D Ala D Ala undecaprenyl phosphate phospho N acetylmuramoyl pentapeptide transferase | UDP-N-acetylmuramoyl-L-alanyl-gamma-D-glutamyl-L-lysyl-D-alanyl-D-alanine + Undecaprenyl phosphate <=> UMP + Undecaprenyl-diphospho-N-acetylmuramoyl-L-alanyl-gamma-D-glutamyl-L-lysyl-D-alanyl-D-alanine | cytosol | 2.7.8.13 | Aliivibrio_sp._A2_bc49__testmultiplegenomes.RAST.CDS.73 | -
UDP N acetyl D glucosamine N acetyl alpha D muramyloyl L Ala gamma D Glu L Lys D Ala D Ala diphosphoundecaprenol 4 beta N acetylglucosaminlytransferase | UDP-N-acetyl-D-glucosamine + Undecaprenyl-diphospho-N-acetylmuramoyl-L-alanyl-gamma-D-glutamyl-L-lysyl-D-alanyl-D-alanine <=> UDP + Undecaprenyl-diphospho-N-acetylmuramoyl-(N-acetylglucosamine)-L-alanyl-gamma-D-glutamyl-L-lysyl-D-alanyl-D-alanine | cytosol | 2.4.1.227 | Aliivibrio_sp._A2_bc49__testmultiplegenomes.RAST.CDS.76 | -
Undecaprenyl diphospho N acetylmuramoyl N acetylglucosamine L alanyl gamma D glutamyl L lysyl D alanyl D alanine ammonia ligase ADP forming | ATP + Ammonium + Undecaprenyl-diphospho-N-acetylmuramoyl-(N-acetylglucosamine)-L-alanyl-gamma-D-glutamyl-L-lysyl-D-alanyl-D-alanine => H+ + ADP + Phosphate + Undecaprenyl-diphospho-N-acetylmuramoyl-(N-acetylglucosamine)-L-alanyl-D-isoglutaminyl-L-lysyl-D-alanyl-D-alanine | cytosol | 6.3.5.- | Aliivibrio_sp._A2_bc49__testmultiplegenomes.RAST.CDS.2332 | -
UDP N acetylmuramoyl L alanyl gamma D glutamyl meso 2 6 diaminopimeloyl D alanyl D alanine undecaprenyl phosphate phospho N acetylmuramoyl pentapeptide transferase | UDP-N-acetylmuramoyl-L-alanyl-D-glutamyl-meso-2,6-diaminopimeloyl-D-alanyl-D-alanine + Undecaprenyl phosphate <=> UMP + Undecaprenyl-diphospho-N-acetylmuramoyl-L-alanyl-D-glutamyl-meso-2,6-diaminopimeloyl-D-alanyl-D-alanine | cytosol | 2.7.8.13 | Aliivibrio_sp._A2_bc49__testmultiplegenomes.RAST.CDS.73 | -
UDP N acetyl D glucosamine undecaprenyl diphospho N acetylmuramoyl L alanyl gamma D glutamyl meso 2 6 diaminopimeloyl D alanyl D alanine 4 beta N acetylglucosaminlytransferase | UDP-N-acetyl-D-glucosamine + Undecaprenyl-diphospho-N-acetylmuramoyl-L-alanyl-D-glutamyl-meso-2,6-diaminopimeloyl-D-alanyl-D-alanine <=> UDP + Undecaprenyl-diphospho-N-acetylmuramoyl-(N-acetylglucosamine)-L-ala-D-glu-meso-2,6-diaminopimeloyl-D-ala-D-ala | cytosol | 2.4.1.227 | Aliivibrio_sp._A2_bc49__testmultiplegenomes.RAST.CDS.76 | -
undecaprenyl diphosphate phosphohydrolase | H2O + Undecaprenyl diphosphate => 2 H+ + Phosphate + Undecaprenyl phosphate | cytosol | 3.6.1.27 | Aliivibrio_sp._A2_bc49__testmultiplegenomes.RAST.CDS.32 | -

Genes: Aliivibrio_sp._A2_bc49__testmultiplegenomes.RAST.CDS.72, Aliivibrio_sp._A2_bc49__testmultiplegenomes.RAST.CDS.2332, Aliivibrio_sp._A2_bc49__testmultiplegenomes.RAST.CDS.76, Aliivibrio_sp._A2_bc49__testmultiplegenomes.RAST.CDS.32, Aliivibrio_sp._A2_bc49__testmultiplegenomes.RAST.CDS.73

Subsystem: Peptidoglycan biosynthesis